Glyoxylate and dicarboxylate metabolism in an organism or community that the file does not name
Subsystem of SRR9219813.asm1 (Gibbons-Lab/2021_microbiome_course_data), a genome-scale metabolic model of an organism or community that the file does not name. It holds 6 reactions and 5 genes.
The model file names no subsystems; reactions are grouped by the subsystem or pathway that their identifiers have in BiGG, VMH, KEGG or MetaCyc, so a group may be only a fragment of its pathway.

1. 2-dehydro-3-deoxy-phosphogluconate aldolase (DDPGA), EC 4.1.3.16, 4.1.3.42
   4 Hydroxy 2 oxoglutarate ⇌ Glyoxylate + Pyruvate  (cytosol)

2. Glyoxylate oxidase (GLXO1)
   Glyoxylate + H2O + Nicotinamide adenine dinucleotide → 2 H+ + Nicotinamide adenine dinucleotide - reduced + Oxalate  (cytosol)
   Genes: k141_11_19 or k141_16_13

3. Glyoxylate dehydrogenase (GLXO3r), EC 1.2.3.5
   Glyoxylate + H2O + O2 → Hydrogen peroxide + H+ + Oxalate  (cytosol)
   Genes: k141_10_57

4. Serine-glyoxilate aminotransferase (SPT_syn), EC 2.6.1.45
   Glyoxylate + L-Serine ⇌ Glycine + Hydroxypyruvate  (cytosol)

5. (3R)-3-Hydroxybutanoyl-CoA hydro-lyase (HBCHLR), EC 4.2.1.55
   (R)-3-Hydroxybutyryl-CoA ⇌ Crotonoyl-CoA + H2O  (cytosol)
   Genes: k141_1_192

6. Tartronate semialdehyde reductase (NADP) (TRSARyr)
   2-Hydroxy-3-oxopropanoate + H+ + Nicotinamide adenine dinucleotide phosphate - reduced → (R)-Glycerate + Nicotinamide adenine dinucleotide phosphate  (cytosol)
   Genes: k141_61_15